AGORA2 Shigella flexneri 2930 71: Pentose and glucuronate interconversions
Organism: Shigella flexneri 2930 71
14 reactions and 14 genes.

- D-ribulose 5-phosphate(2-) <=> D-Arabinose 5-phosphate in the cytosol. arabinose-5-phosphate isomerase (EC 5.3.1.13), encoded by SF293071_RS05130.
- D-Altronate => 2-Dehydro-3-deoxy-D-gluconate + Water in the cytosol. altronate hydrolase (EC 4.2.1.7), encoded by SF293071_RS05635.
- L-arabinose <=> L-Ribulose in the cytosol. L-arabinose isomerase (EC 5.3.1.4), encoded by SF293071_RS19480.
- D-glucuronate <=> D-Fructuronate in the cytosol. glucuronate isomerase (D-glucuronate) (EC 5.3.1.12), encoded by SF293071_RS05630.
- D-Mannonate + Nicotinamide adenine dinucleotide <=> D-Fructuronate + proton + Nicotinamide adenine dinucleotide - reduced in the cytosol. Mannonate oxidoreductase (EC 1.1.1.57), encoded by SF293071_RS04720 or SF293071_RS12640.
- D-Galacturonate <=> D-Tagaturonate in the cytosol. glucuronate isomerase (D-galacturonate) (EC 5.3.1.12), encoded by SF293071_RS05630.
- D-Altronate + Nicotinamide adenine dinucleotide <=> proton + Nicotinamide adenine dinucleotide - reduced + D-Tagaturonate in the cytosol. tagaturonate reductase (EC 1.1.1.58), encoded by SF293071_RS12550.
- 3-keto-L-gulonate-6-phosphate + proton => Carbon dioxide + L-Xylulose 5-phosphate in the cytosol. 3-keto-L-gulonate 6-phosphate decarboxylase (EC 4.1.1.85), encoded by SF293071_RS00375.
- L-Ribulose 5-phosphate <=> L-Xylulose 5-phosphate in the cytosol. L-ribulose-5-phosphate 3-epimerase (EC 5.1.3.22, 5.-.-.-), encoded by 766159.3.4681_38.peg or 766159.3.4914_37.peg.
- D-Mannonate => 2-Dehydro-3-deoxy-D-gluconate + Water in the cytosol. D-mannonate hydrolyase (EC 4.2.1.8), encoded by SF293071_RS04725.
- L-Ribulose 5-phosphate <=> D-xylulose 5-phosphate(2-) in the cytosol. L-ribulose-phosphate 4-epimerase (EC 5.1.3.4), encoded by SF293071_RS19485.
- ATP + L-xylulose <=> ADP + proton + L-Xylulose 1-phosphate in the cytosol. Rhamnulokinase (EC 2.7.1.5), encoded by SF293071_RS03875.
- 3-dehydro-L-gulonate + Nicotinamide adenine dinucleotide phosphate <=> (4R,5S)-4,5,6-trihydroxy-2,3-dioxohexanoate + proton + Nicotinamide adenine dinucleotide phosphate - reduced in the cytosol. 3-Dehydro-L-gulonate:NAD+ 2-oxidoreductase (EC 1.1.1.130), encoded by SF293071_RS02275.
- (4R,5S)-4,5,6-trihydroxy-2,3-dioxohexanoate + proton + Nicotinamide adenine dinucleotide - reduced => 3-dehydro-L-gulonate + Nicotinamide adenine dinucleotide in the cytosol. 2,3 dioxo-L-gulonate reductase (EC 1.1.1.-), encoded by SF293071_RS02275.

Genes: SF293071_RS02275, SF293071_RS05130, SF293071_RS05635, SF293071_RS19480, SF293071_RS05630, SF293071_RS00375, SF293071_RS04720, SF293071_RS12640, SF293071_RS04725, 766159.3.4681_38.peg, 766159.3.4914_37.peg, SF293071_RS19485, SF293071_RS03875, SF293071_RS12550